AGORA2 Shigella sonnei 4822 66: Ubiquinone and other terpenoid-quinone biosynthesis
Organism: Shigella sonnei 4822 66
24 reactions and 17 genes.

- 2-Octaprenyl-3-methyl-6-methoxy-1,4-benzoquinone + NADPH + O2 => H2O + NADP+ + 2-Octaprenyl-3-methyl-5-hydroxy-6-methoxy-1,4-benzoquinone in the cytosol. oxidoreductase (EC 1.14.13.-), encoded by 766164.3.703_16.peg.
- S-Adenosyl-L-methionine + 2-Octaprenyl-3-methyl-5-hydroxy-6-methoxy-1,4-benzoquinone <=> S-Adenosyl-L-homocysteine + Ubiquinone-8 in the cytosol. 3-demethylubiquinone-9 3-o-methyltransferase (EC 2.1.1.64), encoded by 766164.3.2315_11.peg or 766164.3.2315_11.peg.
- 2-Demethylmenaquinone 8 + S-Adenosyl-L-methionine <=> S-Adenosyl-L-homocysteine + H+ + Menaquinone 8 in the cytosol. S-adenosylmethione:2-demthylmenaquinone methyltransferase (menaquinone 8), encoded by 766164.3.4172.peg.
- 2-Demethylmenaquinol 8 + S-Adenosyl-L-methionine => S-Adenosyl-L-homocysteine + H+ + Menaquinol 8 in the cytosol. S-adenosylmethione:2-demthylmenaquinole methyltransferase (menaquinone 8) (EC 2.1.1.163), no gene assigned.
- chorismate => 4-hydroxybenzoate + Pyruvate in the cytosol. Chorismate pyruvate lyase (EC 4.1.3.40), encoded by 766164.3.4393_1.peg.
- 4-hydroxybenzoate + all-trans-Octaprenyl diphosphate => 3-Octaprenyl-4-hydroxybenzoate + Diphosphate in the cytosol. Hydroxybenzoate octaprenyltransferase (EC 2.5.1.39), encoded by 766164.3.4394_4.peg.
- 3-Octaprenyl-4-hydroxybenzoate + H+ => 2-Octaprenylphenol + CO2 in the cytosol. Octaprenyl-hydroxybenzoate decarboxylase (EC 4.1.1.-), encoded by 766164.3.4180_6.peg.
- 2-Octaprenylphenol + H+ + NADPH + O2 => 2-Octaprenyl-6-hydroxyphenol + H2O + NADP+ in the cytosol. R04987 (EC 1.14.13.-), encoded by 766164.3.3157.peg.
- 2-Octaprenyl-6-hydroxyphenol + S-Adenosyl-L-methionine => 2-Octaprenyl-6-methoxyphenol + S-Adenosyl-L-homocysteine + H+ in the cytosol. 2-octaprenyl-6-hydroxyphenol methylase (EC 2.1.1.222, 2.1.1.64), encoded by 766164.3.2315_11.peg or 766164.3.2315_11.peg.
- 2-Octaprenyl-6-methoxyphenol + O2 => 2-Octaprenyl-6-methoxy-1,4-benzoquinone + H2O in the cytosol. 2-octaprenyl-6-methoxyphenol hydroxylase (EC 1.14.13.-), encoded by 766164.3.3158.peg.
- 2-Octaprenyl-6-methoxyphenol + 2 ATP + 3 H2O + NAD+ => 2-Octaprenyl-6-methoxy-1,4-benzoquinol + 2 ADP + 3 H+ + NADH + 2 phosphate in the cytosol. 2-octaprenyl-6-methoxyphenol hydroxylase (anaerobic) (EC 1.14.13.-), no gene assigned.
- 2-Octaprenyl-6-methoxy-1,4-benzoquinol + S-Adenosyl-L-methionine => 2-Octaprenyl-3-methyl-6-methoxy- 1,4-benzoquinol + S-Adenosyl-L-homocysteine + H+ in the cytosol. 2-Octaprenyl-6-methoxy-benzoquinol methylase (EC 2.1.1.201), no gene assigned.
- 2-Octaprenyl-3-methyl-6-methoxy- 1,4-benzoquinol + 2 ATP + 3 H2O + NAD+ => 2-Octaprenyl-3-methyl-5-hydroxy-6-methoxy-1,4-benzoquinol + 2 ADP + 3 H+ + NADH + 2 phosphate in the cytosol. 2-Octaprenyl-3-methyl-6-methoxy-1,4-benzoquinol hydroxylase (anaerobic) (EC 1.14.13.-), no gene assigned.
- 2-Octaprenyl-3-methyl-5-hydroxy-6-methoxy-1,4-benzoquinol + S-Adenosyl-L-methionine => S-Adenosyl-L-homocysteine + H+ + Ubiquinol-8 in the cytosol. 3-Dimethylubiquinonol 3-methyltransferase (EC 2.1.1.64), no gene assigned.
- 2-Octaprenylphenol + 2 ATP + 3 H2O + NAD+ => 2-Octaprenyl-6-hydroxyphenol + 2 ADP + 3 H+ + NADH + 2 phosphate in the cytosol. 2-Octaprenylphenol hydroxylase (anaerobic), no gene assigned.
- chorismate <=> Isochorismate in the cytosol. isochorismate synthase (EC 5.4.99.6), encoded by 766164.3.2358.peg.
- 2-Oxoglutarate + H+ + Isochorismate => 2-Succinyl-5-enolpyruvyl-6-hydroxy-3-cyclohexene-1-carboxylate + CO2 in the cytosol. 2-succinyl-5-enolpyruvyl-6-hydroxy-3-cyclohexene-1-carboxylic-acid synthase (EC 2.2.1.9), encoded by 766164.3.2357.peg.
- 2-Succinyl-5-enolpyruvyl-6-hydroxy-3-cyclohexene-1-carboxylate => 2-Succinyl-6-hydroxy-2,4-cyclohexadiene-1-carboxylate + Pyruvate in the cytosol. 2-succinyl-6-hydroxy-2,4-cyclohexadiene-1-carboxylate synthase (EC 4.2.99.20), encoded by 766164.3.2356.peg.
- 2-Succinyl-6-hydroxy-2,4-cyclohexadiene-1-carboxylate => H2O + o-Succinylbenzoate in the cytosol. O-succinylbenzoate-CoA synthase (EC 4.2.1.-), encoded by 766164.3.2354.peg.
- ATP + CoA + o-Succinylbenzoate => AMP + Diphosphate + O-Succinylbenzoyl-CoA in the cytosol. o-succinylbenzoate-CoA ligase (EC 6.2.1.26), encoded by 766164.3.2353.peg.
- H+ + O-Succinylbenzoyl-CoA => 1,4-Dihydroxy-2-naphthoyl-CoA + H2O in the cytosol. 1,4-dihydroxy-2-naphthoyl-CoA synthase, encoded by BD96_RS10875.
- 1,4-Dihydroxy-2-naphthoyl-CoA + H2O => CoA + 1,4-Dihydroxy-2-naphthoate + H+ in the cytosol. 1,4-dihydroxy-2-naphthoyl-CoA hydrolase, encoded by 766164.3.1535.peg.
- 1,4-Dihydroxy-2-naphthoate + all-trans-Octaprenyl diphosphate => 2-Demethylmenaquinone 8 + CO2 + H+ + Diphosphate in the cytosol. 1,4-dihydroxy-2-naphthoate octaprenyltransferase, encoded by 766164.3.4270.peg.
- O-Succinylbenzoyl-CoA => CoA + 1,4-Dihydroxy-2-naphthoate in the cytosol. naphthoate synthase (EC 4.1.3.36), encoded by 766164.3.2355.peg.